iCW773_cbb (kaistsystemsbiology/MEResource): Purine and Pyrimidine Biosynthesis
Organism: an organism or community that the file does not name
23 reactions and 23 genes.
The model file names no subsystems; reactions are grouped by the subsystem or pathway that their identifiers have in BiGG, VMH, KEGG or MetaCyc, so a group may be only a fragment of its pathway.

reaction | equation | compartment | EC | gene rule | PMID
IMP dehydrogenase | H2O + IMP + NAD+ → H+ + NADH + Xanthosine 5'-phosphate | cytoplasm | 1.1.1.205 | cg0699 [g223] and cg0700 [g224] and cg2964 [g225] | -
GMP synthase | ATP + L-Glutamine + H2O + Xanthosine 5'-phosphate → AMP + L-Glutamate + GMP + 2 H+ + Diphosphate | cytoplasm | 6.3.5.2 | cg0703 [g222] | -
adenylosuccinate synthase | L-Aspartate + GTP + IMP → N6-(1,2-Dicarboxyethyl)-AMP + GDP + 2 H+ + Phosphate | cytoplasm | 6.3.4.4 | cg3063 [g433] | -
adenylsuccinate lyase | N6-(1,2-Dicarboxyethyl)-AMP ⇌ AMP + Fumarate | cytoplasm | 4.3.2.2 | cg2876 [g434] | -
adenylosuccinate lyase | (S)-2-[5-Amino-1-(5-phospho-D-ribosyl)imidazole-4-carboxamido]succinate ⇌ 5-Amino-1-(5-Phospho-D-ribosyl)imidazole-4-carboxamide + Fumarate | cytoplasm | 4.3.2.2 | cg2876 [g434] | -
phosphoribosylaminoimidazolecarboxamide formyltransferase | 10-Formyltetrahydrofolate + 5-Amino-1-(5-Phospho-D-ribosyl)imidazole-4-carboxamide ⇌ 5-Formamido-1-(5-phospho-D-ribosyl)imidazole-4-carboxamide + 5,6,7,8-Tetrahydrofolate | cytoplasm | 2.1.2.3 | cg0984 [g439] | -
IMP cyclohydrolase | H2O + IMP ⇌ 5-Formamido-1-(5-phospho-D-ribosyl)imidazole-4-carboxamide | cytoplasm | 2.1.2.3, 3.5.4.10 | - | -
phosphoribosylglycinamide formyltransferase | 10-Formyltetrahydrofolate + N1-(5-Phospho-D-ribosyl)glycinamide ⇌ N2-Formyl-N1-(5-phospho-D-ribosyl)glycinamide + H+ + 5,6,7,8-Tetrahydrofolate | cytoplasm | 2.1.2.2 | cg0983 [g445] and cg3054 [g446] | -
phosphoribosylformylglycinamidine synthase | ATP + N2-Formyl-N1-(5-phospho-D-ribosyl)glycinamide + L-Glutamine + H2O → ADP + 2-(Formamido)-N1-(5-phospho-D-ribosyl)acetamidine + L-Glutamate + H+ + Phosphate | cytoplasm | 6.3.5.3 | cg2862 [g441] and cg2863 [g442] and cg2865 [g443] | -
phosphoribosylaminoimidazole synthase | ATP + 2-(Formamido)-N1-(5-phospho-D-ribosyl)acetamidine → ADP + 5-amino-1-(5-phospho-D-ribosyl)imidazole + 2 H+ + Phosphate | cytoplasm | 6.3.3.1 | cg2856 [g444] | -
phosphoribosylaminoimidazole carboxylase | 5-amino-1-(5-phospho-D-ribosyl)imidazole + ATP + Bicarbonate → 5-phosphoribosyl-5-carboxyaminoimidazole + ADP + H+ + Phosphate | cytoplasm | 6.3.4.18 | cg0816 [g440] | -
phosphoribosylaminoimidazole carboxylase (mutase rxn) | 5-amino-1-(5-phospho-D-ribosyl)imidazole-4-carboxylate ⇌ 5-phosphoribosyl-5-carboxyaminoimidazole | cytoplasm | 5.4.99.18 | cg0820 [g437] | -
phosphoribosylaminoimidazolesuccinocarboxamide synthase | 5-amino-1-(5-phospho-D-ribosyl)imidazole-4-carboxylate + L-Aspartate + ATP → (S)-2-[5-Amino-1-(5-phospho-D-ribosyl)imidazole-4-carboxamido]succinate + ADP + H+ + Phosphate | cytoplasm | 6.3.2.6 | cg2874 [g435] | -
aspartate carbamoyltransferase | L-Aspartate + Carbamoyl phosphate → N-Carbamoyl-L-aspartate + H+ + Phosphate | cytoplasm | 2.1.3.2 | cg1816 [g452] | -
dihydroorotase | (S)-Dihydroorotate + H2O ⇌ N-Carbamoyl-L-aspartate + H+ | cytoplasm | 3.5.2.3 | cg1816 [g452] | -
dihydoorotic acid dehydrogenase (quinone8) | (S)-Dihydroorotate + Ubiquinone-8 → Orotate + Ubiquinol-8 | cytoplasm | - | cg1713 [g453] | -
orotate phosphoribosyltransferase | Orotidine 5'-phosphate + Diphosphate ⇌ Orotate + 5-Phospho-alpha-D-ribose 1-diphosphate | cytoplasm | 2.4.2.10 | cg3071 [g454] | -
glutamine phosphoribosyldiphosphate amidotransferase | L-Glutamine + H2O + 5-Phospho-alpha-D-ribose 1-diphosphate → L-Glutamate + Diphosphate + 5-Phospho-beta-D-ribosylamine | cytoplasm | 2.4.2.14 | cg2857 [g438] | -
phosphoribosylglycinamide synthase | ATP + Glycine + 5-Phospho-beta-D-ribosylamine ⇌ ADP + N1-(5-Phospho-D-ribosyl)glycinamide + H+ + Phosphate | cytoplasm | 6.3.4.13 | cg2878 [g436] | -
GAR transformylase-T | ATP + Formate + N1-(5-Phospho-D-ribosyl)glycinamide → ADP + N2-Formyl-N1-(5-phospho-D-ribosyl)glycinamide + H+ + Phosphate | cytoplasm | 2.1.2, 2.1.2.- | - | -
dihydroorotic acid (menaquinone-8) | (S)-Dihydroorotate + Menaquinone 8 → Menaquinol 8 + Orotate | cytoplasm | - | cg1713 [g453] | -
orotidine-5'-phosphate decarboxylase | H+ + Orotidine 5'-phosphate → CO2 + UMP | cytoplasm | 4.1.1.23 | cg1812 [g455] | -
CTP synthase (glutamine) | ATP + L-Glutamine + H2O + UTP → ADP + CTP + L-Glutamate + 2 H+ + Phosphate | cytoplasm | 6.3.4.2 | cg1606 [g456] | -

Genes: cg0703, cg0699, cg0700, cg2964, cg3063, cg2876, cg2874, cg2878, cg0820, cg2857, cg0984, cg0816, cg2862, cg2863, cg2865, cg2856, cg0983, cg3054, cg1816, cg1713, cg3071, cg1812, cg1606